KBase model GCF_000008385.1: Tyrosine metabolism
Organism: Wolbachia endosymbiont strain TRS of Brugia malayi
5 reactions.
The model file names no subsystems; reactions are grouped by the subsystem or pathway that their identifiers have in BiGG, VMH, KEGG or MetaCyc, so a group may be only a fragment of its pathway.

1. 3-fumarylpyruvate fumarylhydrolase, EC 3.7.1.-, 3.7.1.20, 3.7.1.5
   Pyruvate + H+ + Fumarate => H2O + 3-Fumarylpyruvate  (cytosol)

2. 3-Maleylpyruvate cis-trans-isomerase, EC 5.2.1.2, 5.2.1.4
   3-Fumarylpyruvate => Maleylpyruvate  (cytosol)

3. Gentisate:oxygen 1,2-oxidoreductase (decyclizing), EC 1.13.11.4
   H+ + Maleylpyruvate => O2 + Gentisate  (cytosol)

4. Gentisate aldehyde:NAD+ oxidoreductase, EC 1.2.1.29
   NADH + 2 H+ + Gentisate => H2O + NAD + Gentisate aldehyde  (cytosol)

5. rxn01826, EC 1.13.12.-
   H2O + CO2 + Gentisate aldehyde => O2 + H+ + Homogentisate  (cytosol)